Lipopolysaccharide biosynthesis in Gemmiger sp. An50
Subsystem of 1965639.0 (lanl/friendlyNets), a genome-scale metabolic model of Gemmiger sp. An50. It holds 3 reactions and 5 genes.
The model file names no subsystems; reactions are grouped by the subsystem or pathway that their identifiers have in BiGG, VMH, KEGG or MetaCyc, so a group may be only a fragment of its pathway.

reaction | equation | compartment | EC | gene rule | PMID
3-Deoxy-D-manno-octulosonate-8-phosphate 8-phosphohydrolase | 3-Deoxy-D-manno-octulosonate8-phosphate + H2O => KDO + Phosphate | cytosol | 3.1.3.45 | WP_242962396.1 | -
CTP:3-deoxy-D-manno-octulosonate cytidylyltransferase | CTP + KDO => CMP-KDO + PPi + H+ | cytosol | 2.7.7.38 | WP_087181565.1 | -
(R)-3-Hydroxytetradecanoly-[acyl-carrier-protein]:UDP-N-acetyl-glucosamine 3-O-(3-hydroxytetradecanoyl)transferase | UDP-N-acetylglucosamine + H+ + HMA => UDP-3-O-(beta-hydroxymyristoyl)-N-acetylglucosamine + ACP | cytosol | 2.3.1.129 | WP_087182075.1 or WP_058966615.1 or WP_058964107.1 | -

Genes: WP_242962396.1, WP_087181565.1, WP_087182075.1, WP_058966615.1, WP_058964107.1